Path2Models BMID000000142110: Biotin metabolism
Organism: Aggregatibacter actinomycetemcomitans D7S-1
17 reactions and 15 genes.
The model assigns no subsystems; reactions are grouped by the KEGG pathway of their KEGG reaction, so a group may be only a fragment of its pathway. Arrows are two-way because the pipeline did not curate directions.

reaction | equation | compartment | EC | gene rule | PMID
Biotinyl-5'-AMP:apo-[carboxylase] ligase (AMP-forming) | H(+) + AMP + Holo-[carboxylase] ⇌ biotinyl-5'-AMP + Apo-[carboxylase] | intracellular | 6.3.4.10, 6.3.4.11, 6.3.4.15, 6.3.4.9 | D7S_02255 | -
biotin:CoA ligase (AMP-forming) | H(+) + ATP + biotin ⇌ diphosphate(3-) + biotinyl-5'-AMP | intracellular | 6.2.1.11, 6.3.4.10, 6.3.4.11, 6.3.4.15, 6.3.4.9 | D7S_02255 | -
7,8-Diaminononanoate:carbon-dioxide cyclo-ligase | 3 H(+) + dethiobiotin(1-) + ADP + phosphate ⇌ 7,8-diaminononanoate cation + CO(2) + ATP | intracellular | 6.3.3.3 | D7S_00012 or D7S_01180 | -
6-Carboxyhexanoyl-CoA:L-alanine C-carboxyhexanoyltransferase (decarboxylating) | H(+) + L-alanine zwitterion + pimeloyl-CoA(5-) ⇌ 8-amino-7-oxononanoic acid zwitterion + CoA + CO(2) | intracellular | 2.3.1.47 | D7S_01177 | -
S-Adenosyl-L-methionine:8-amino-7-oxononanoate aminotransferase | 8-amino-7-oxononanoic acid zwitterion + S-adenosyl-L-methionine ⇌ 7,8-diaminononanoate cation + S-adenosyl-4-methylthio-2-oxobutanoate | intracellular | 2.6.1.62 | D7S_01176 | -
RXN-11484.c | 8-amino-7-oxononanoic acid zwitterion + CO(2) + holo-[acyl-carrier protein] ⇌ Pimelyl-[acyl-carrier protein] + L-alanine zwitterion | intracellular | 2.3.1.47 | D7S_01177 | -
pimelyl-[acyl-carrier protein] methyl ester hydrolase | Pimelyl-[acyl-carrier protein] + methanol ⇌ Pimelyl-[acyl-carrier protein] methyl ester + H2O | intracellular | 3.1.1.85 | D7S_01178 | -
pimelyl-[acyl-carrier protein]-methyl-ester:NADP+ oxidoreductase | H(+) + NADPH + Enoylpimeloyl-[acp] methyl ester ⇌ Pimelyl-[acyl-carrier protein] methyl ester + NADP(+) | intracellular | 1.3.1.10 | D7S_00552 | -
3-hydroxyglutaryl-[acp]-methyl-ester:NADP+ oxidoreductase | H(+) + NADPH + 3-Ketoglutaryl-[acp] methyl ester ⇌ NADP(+) + 3-Hydroxyglutaryl-[acp] methyl ester | intracellular | 1.1.1.100 | D7S_01186 or D7S_01338 | -
3-hydroxyglutaryl-[acp]-methyl-ester hydro-lyase | H2O + Enoylglutaryl-[acp] methyl ester ⇌ 3-Hydroxyglutaryl-[acp] methyl ester | intracellular | 4.2.1.59 | D7S_00924 | -
glutaryl-[acp]-methyl-ester:NADP+ oxidoreductase | H(+) + NADPH + Enoylglutaryl-[acp] methyl ester ⇌ NADP(+) + Glutaryl-[acp] methyl ester | intracellular | 1.3.1.10 | D7S_00552 | -
glutaryl-[acp]-methyl-ester:malonyl-[acyl-carrier protein] C-acyltransferase (decarboxylating) | CO(2) + holo-[acyl-carrier protein] + 3-Ketopimeloyl-[acp] methyl ester ⇌ carboxyacetyl-[acyl-carrier protein] + Glutaryl-[acp] methyl ester | intracellular | 2.3.1.179, 2.3.1.41 | D7S_01340 or D7S_01536 or D7S_01337 | -
S-adenosyl-L-methionine:malonyl-CoA O-methyltransferase | H(+) + S-adenosyl-L-homocysteine + Malonyl-[acp] methyl ester ⇌ S-adenosyl-L-methionine + carboxyacetyl-[acyl-carrier protein] | intracellular | 2.1.1.197 | D7S_01179 | -
dethiobiotin:sulfur sulfurtransferase | 2 H(+) + dethiobiotin(1-) + 2 S-adenosyl-L-methionine + 2 e(-) + a sulfur acceptor ⇌ biotin + 2 5'-deoxyadenosine + 2 L-methionine zwitterion | intracellular | 2.8.1.6 | D7S_02135 | -
malonyl-[acyl-carrier protein]-methyl-ester:malonyl-[acyl-carrier protein] C-acyltransferase | CO(2) + holo-[acyl-carrier protein] + 3-Ketoglutaryl-[acp] methyl ester ⇌ carboxyacetyl-[acyl-carrier protein] + Malonyl-[acp] methyl ester | intracellular | 2.3.1.179, 2.3.1.41 | D7S_01340 or D7S_01536 or D7S_01337 | -
3-hydroxypimeloyl-[acp]-methyl-ester:NADP+ oxidoreductase | H(+) + NADPH + 3-Ketopimeloyl-[acp] methyl ester ⇌ NADP(+) + 3-Hydroxypimeloyl-[acp] methyl ester | intracellular | 1.1.1.100 | D7S_01186 or D7S_01338 | -
3-hydroxypimeloyl-[acp]-methyl-ester hydro-lyase | H2O + Enoylpimeloyl-[acp] methyl ester ⇌ 3-Hydroxypimeloyl-[acp] methyl ester | intracellular | 4.2.1.59 | D7S_00924 | -

Genes: D7S_02255, D7S_02135, D7S_00012, D7S_01180, D7S_01176, D7S_01177, D7S_01179, D7S_01186, D7S_01338, D7S_00924, D7S_00552, D7S_01340, D7S_01536, D7S_01337, D7S_01178